Cardiolipin Biosynthesis CL(i-13:0/a-17:0/i-17:0/a-25:0) (SMP0056113, PW057031)

Organism: Homo sapiens
Category: Disease

Summary
Cardiolipin (CL) is an important component of the inner mitochondrial membrane where it constitutes about 20% of the total lipid composition. It is essential for the optimal function of numerous enzymes that are involved in mitochondrial energy metabolism. (Wikipedia) Cardiolipin biosynthesis occurs mainly in the mitochondria, but there also exists an alternative synthesis route for CDP-diacylglycerol that takes place in the endoplasmic reticulum. This second route may supplement this pathway. All membrane-localized enzymes are coloured dark green in the image. First, dihydroxyacetone phosphate (or glycerone phosphate) from glycolysis is used by the cytosolic enzyme glycerol-3-phosphate dehydrogenase [NAD(+)] to synthesize sn-glycerol 3-phosphate. Second, the mitochondrial outer membrane enzyme glycerol-3-phosphate acyltransferase esterifies an acyl-group to the sn-1 position of sn-glycerol 3-phosphate to form 1-acyl-sn-glycerol 3-phosphate (lysophosphatidic acid or LPA). Third, the enzyme 1-acyl-sn-glycerol-3-phosphate acyltransferase converts LPA into phosphatidic acid (PA or 1,2-diacyl-sn-glycerol 3-phosphate) by esterifying an acyl-group to the sn-2 position of the glycerol backbone. PA is then transferred to the inner mitochondrial membrane to continue cardiolipin synthesis. Fourth, magnesium-dependent phosphatidate cytidylyltransferase catalyzes the conversion of PA into CDP-diacylglycerol. Fifth, CDP-diacylglycerol--glycerol-3-phosphate 3-phosphatidyltransferase synthesizes phosphatidylglycerophosphate (PGP). Sixth, phosphatidylglycerophosphatase and protein-tyrosine phosphatase dephosphorylates PGP to form phosphatidylglycerol (PG). Last, cardiolipin synthase catalyzes the synthesis of cardiolipin by transferring a phosphatidyl group from a second CDP-diacylglycerol to PG. It requires a divalent metal cation cofactor. Newly synthesized cardiolipins undergo remodeling, a process carried out by the enzyme tafazzin. A mutated tafazzin gene disrupts this post-synthetic remodeling and causes Barth syndrome (BTHS), an X-linked human disease (PMID: 16973164). BTHS patients seem to lack acyl specificity and consequently, many potential cardiolipin species can exist (PMID: 16226238).

Reactions and transport
1. NADH + Dihydroxyacetone phosphate + Hydrogen Ion => NAD + Glycerol 3-phosphate; catalyst: Glycerol-3-phosphate dehydrogenase [NAD(+)], cytoplasmic (GPD1)
2. Isotridecanoyl-CoA + Glycerol 3-phosphate => Coenzyme A + LPA(i-13:0/0:0); catalyst: Glycerol-3-phosphate acyltransferase 1, mitochondrial (GPAM)
3. Anteisoheptadecanoyl-CoA + LPA(i-13:0/0:0) => Coenzyme A + PA(i-13:0/a-17:0); catalyst: 1-acyl-sn-glycerol-3-phosphate acyltransferase epsilon (AGPAT5)
4. Cytidine triphosphate + PA(i-13:0/a-17:0) => CDP-DG(i-13:0/a-17:0) + Pyrophosphate; catalyst: Phosphatidate cytidylyltransferase 2 (CDS2); EC 2.7.7.41
5. CDP-DG(i-13:0/a-17:0) + Glycerol 3-phosphate => Cytidine monophosphate + PGP(i-13:0/a-17:0); catalyst: CDP-diacylglycerol--glycerol-3-phosphate 3-phosphatidyltransferase, mitochondrial (PGS1); EC 2.7.8.5
6. Water + PGP(i-13:0/a-17:0) => PG(i-13:0/a-17:0) + Phosphate; catalyst: Phosphatidylglycerophosphatase and protein-tyrosine phosphatase 1 (PTPMT1)
7. PG(i-13:0/a-17:0) + CDP-DG(i-17:0/a-25:0) => Cytidine monophosphate + CL(i-13:0/a-17:0/i-17:0/a-25:0); catalyst: Cardiolipin synthase (CRLS1)

Linked pathways
Glycolysis via Dihydroxyacetone phosphate

Proteins
Phosphatidate cytidylyltransferase 2 (CDS2, O95674); Cardiolipin synthase (CRLS1, Q9UJA2); CDP-diacylglycerol--glycerol-3-phosphate 3-phosphatidyltransferase, mitochondrial (PGS1, Q32NB8); Glycerol-3-phosphate acyltransferase 1, mitochondrial (GPAM, Q9HCL2); Glycerol-3-phosphate dehydrogenase [NAD(+)], cytoplasmic (GPD1, P21695); Phosphatidylglycerophosphatase and protein-tyrosine phosphatase 1 (PTPMT1, Q8WUK0); 1-acyl-sn-glycerol-3-phosphate acyltransferase epsilon (AGPAT5, Q9NUQ2)

Metabolites
Anteisoheptadecanoyl-CoA; CDP-DG(i-13:0/a-17:0); CDP-DG(i-17:0/a-25:0); CL(i-13:0/a-17:0/i-17:0/a-25:0); Coenzyme A; Cytidine monophosphate; Cytidine triphosphate; Dihydroxyacetone phosphate; Glycerol 3-phosphate; Hydrogen Ion; Isotridecanoyl-CoA; LPA(i-13:0/0:0); NAD; NADH; PA(i-13:0/a-17:0); PG(i-13:0/a-17:0); PGP(i-13:0/a-17:0); Phosphate; Pyrophosphate; Water

References
PMID 16678169, PMID 21173190, PMID 22409430, PMID 18238778, PMID 16460752, PMID 24549054, PMID 7772607, PMID 14702039, PMID 17974005